Carbon fixation in photosynthetic organisms in Simkania negevensis Z
Subsystem of KBase model GCF_000237205.1, a genome-scale metabolic model of Simkania negevensis Z. It holds 3 reactions and 3 genes.
The model file names no subsystems; reactions are grouped by the subsystem or pathway that their identifiers have in BiGG, VMH, KEGG or MetaCyc, so a group may be only a fragment of its pathway.

- Sedoheptulose 1,7-bisphosphate <=> Glycerone-phosphate + D-Erythrose4-phosphate in the cytosol. Sedoheptulose 1,7-bisphosphate D-glyceraldehyde-3-phosphate-lyase (EC 4.1.2.-, 4.1.2.13), encoded by SNE_RS06145. KEGG R01829.
- D-fructose-6-phosphate + Glyceraldehyde3-phosphate <=> D-Xylulose5-phosphate + D-Erythrose4-phosphate in the cytosol. D-Fructose 6-phosphate:D-glyceraldehyde-3-phosphate glycolaldehyde transferase (EC 2.2.1.1), encoded by SNE_RS02610. KEGG R01067.
- Phosphate + D-fructose-6-phosphate => H2O + Acetylphosphate + D-Erythrose4-phosphate in the cytosol. D-fructose-6-phosphate D-erythrose-4-phosphate-lyase (adding phosphate; acetyl-phosphate-forming) (EC 4.1.2.22), encoded by SNE_RS06755. KEGG R00761.